Gut microbiome atlas model msp_0112: Nitrotoluene degradation
Organism: Blautia hydrogenotrophica (metagenomic species pangenome msp_0112)
3 reactions.
The model file names no subsystems; reactions are grouped by the subsystem or pathway that their identifiers have in BiGG, VMH, KEGG or MetaCyc, so a group may be only a fragment of its pathway.

1. rxn07804, EC 1.-.-.-
   2 NADPH + 2 H+ + Trinitrotoluene → H2O + 2 NADP + 4-Hydroxylamino-2,6-dinitrotoluene  (cytosol)

2. rxn07807, EC 1.-.-.-
   2 NADH + 2 H+ + Trinitrotoluene → H2O + 2 NAD + 4-Hydroxylamino-2,6-dinitrotoluene  (cytosol)

3. rxn07832, EC 1.-.-.-
   2 NADH + 2 H+ + Trinitrotoluene ⇌ H2O + 2 NAD + 2-Hydroxylamino-4,6-dinitrotoluene  (cytosol)